Organism: Mus musculus
Category: Metabolic
Propagated by homology from PW041161

## Summary
A triglyceride (TG, triacylglycerol, TAG, or triacylglyceride) is an ester derived from glycerol and three fatty acids. Triglycerides are the main constituents of body fat in humans and other animals, as well as vegetable fat. They are also present in the blood to enable the bidirectional transference of adipose fat and blood glucose from the liver, and are a major component of human skin oils (Wikipedia). De novo biosynthesis of triglycerides is also known as the phosphatidic acid pathway, and it is mainly associated with the liver and adipose tissue. All membrane-localized enzymes are coloured dark green in the image. First, dihydroxyacetone phosphate (or glycerone phosphate) from glycolysis is used by the cytosolic enzyme glycerol-3-phosphate dehydrogenase [NAD(+)] to synthesize sn-glycerol 3-phosphate. Second, the mitochondrial outer membrane enzyme glycerol-3-phosphate acyltransferase esterifies an acyl-group to the sn-1 position of sn-glycerol 3-phosphate to form 1-acyl-sn-glycerol 3-phosphate (lysophosphatidic acid or LPA). The next three steps are localized to the endoplasmic reticulum membrane. The enzyme 1-acyl-sn-glycerol-3-phosphate acyltransferase converts LPA into phosphatidic acid (1,2-diacyl-sn-glycerol 3-phosphate) by esterifying an acyl-group to the sn-2 position of the glycerol backbone. Next, magnesium-dependent phosphatidate phosphatase catalyzes the conversion of phosphatidic acid into diacylglycerol. Last, the enzyme diacylglycerol O-acyltransferase synthesizes triacylglycerol from diacylglycerol and a fatty acyl-CoA.

## Proteins
Diacylglycerol O-acyltransferase 1 (Dgat1, Q9Z2A7); Glycerol-3-phosphate acyltransferase 1, mitochondrial (Gpam, Q61586); Phosphatidate phosphatase LPIN1 (Lpin1, Q91ZP3); 1-acyl-sn-glycerol-3-phosphate acyltransferase beta (Agpat2, Q8K3K7); Glycerol-3-phosphate dehydrogenase [NAD(+)], cytoplasmic (Gpd1, P13707)

## Metabolites
Anteisopentadecanoyl-CoA; Coenzyme A; DG(i-20:0/a-15:0/0:0); Dihydroxyacetone phosphate; Glycerol 3-phosphate; Hydrogen Ion; Isoeicosanoyl-CoA; LPA(i-20:0/0:0); NAD; NADH; PA(i-20:0/a-15:0); Phosphate; TG(i-20:0/a-15:0/a-15:0); Water

## Reactions and transport
1. NADH + Dihydroxyacetone phosphate + Hydrogen Ion => NAD + Glycerol 3-phosphate; enzyme: Glycerol-3-phosphate dehydrogenase [NAD(+)], cytoplasmic (Gpd1)
2. Isoeicosanoyl-CoA + Glycerol 3-phosphate => Coenzyme A + LPA(i-20:0/0:0); enzyme: Glycerol-3-phosphate acyltransferase 1, mitochondrial (Gpam)
3. Transport: LPA(i-20:0/0:0) [Mitochondrial Outer Membrane] => LPA(i-20:0/0:0) [Endoplasmic Reticulum Membrane]
4. Anteisopentadecanoyl-CoA + LPA(i-20:0/0:0) => Coenzyme A + PA(i-20:0/a-15:0); enzyme: 1-acyl-sn-glycerol-3-phosphate acyltransferase beta (Agpat2)
5. Water + PA(i-20:0/a-15:0) => DG(i-20:0/a-15:0/0:0) + Phosphate; enzyme: Phosphatidate phosphatase LPIN1 (Lpin1)
6. Anteisopentadecanoyl-CoA + DG(i-20:0/a-15:0/0:0) => Coenzyme A + TG(i-20:0/a-15:0/a-15:0); enzyme: Diacylglycerol O-acyltransferase 1 (Dgat1)

## Linked pathways
Glycolysis via Dihydroxyacetone phosphate

## References
PMID 8944226

Pathway: De Novo Triacylglycerol Biosynthesis TG(i-20:0/a-15:0/a-15:0) (SMP0103856, PW104896)